blankName (saracardoso/Metabolic_Models): Retinol metabolism
Organism: Homo sapiens
63 reactions and 99 genes.

1. MAR06632, EC 1.1.1.300
   NADP+ + retinol -> H+ + NADPH + retinal  (endoplasmic reticulum)
   Genes: RDH11 or DHRS9 or RDH8 or RDH10 or RDH12 or DHRS3
   KEGG R08379; MetaNetX MNXR103440

2. MAR06647, EC 1.2.1.36
   H2O + NAD+ + retinal -> 2 H+ + NADH + retinoate  (endoplasmic reticulum)
   Genes: ALDH1A2 or ALDH1A1
   Rhea 16178, 16177; KEGG R02123; MetaNetX MNXR103412 Closed in the default model.

3. MAR06658, EC 1.14.14.1
   H+ + NADPH + O2 + retinoate -> 18-hydroxy-all-trans-retinoate + H2O + NADP+  (endoplasmic reticulum)
   Genes: CYP3A43 or CYP2D6 or CYP3A5 or CYP2C18 or CYP2E1 or CYP2J2 or CYP19A1 or CYP1B1 or CYP2C9 or CYP2C8 or CYP1A1 or CYP1A2 or CYP4B1 or CYP2U1 or CYP3A4 or CYP3A7 or CYP2C19 or CYP2S1 or CYP4F11 or CYP4Z1 or CYP4F12 or CYP4X1 or CYP4F8 or CYP2B6 or CYP2F1 or CYP2A13 or CYP2A7 or CYP2A6
   Evidence: PMID 12091498, 10823918
   KEGG R08390; MetaNetX MNXR103585

4. MAR06660
   9-cis-retinoate <-> retinoate  (endoplasmic reticulum)
   Evidence: PMID 9647871
   MetaNetX MNXR103714

5. MAR06674, EC 1.2.1.36
   13-cis-retinal + H2O + NAD+ <-> 2 H+ + NADH + retinoate  (endoplasmic reticulum)
   Genes: ALDH1A2 or ALDH1A1
   Evidence: PMID 10559215
   MetaNetX MNXR103783

6. MAR06701, EC 1.14.-.-
   H+ + NADPH + O2 + retinoate -> 4-hydroxy-all-trans-retinoate + H2O + NADP+  (endoplasmic reticulum)
   Genes: CYP26A1
   KEGG R08392

7. MAR06703, EC 1.14.-.-
   4-hydroxy-all-trans-retinoate + H+ + NADPH + O2 -> 4-oxo-all-trans-retinoate + 2 H2O + NADP+  (endoplasmic reticulum)
   Genes: CYP26B1

8. MAR08713, EC 2.4.1.17
   retinoate + UDP-glucuronate -> retinoyl-glucuronide + UDP  (endoplasmic reticulum)
   Genes: UGT1A1 or UGT1A8 or UGT1A10
   KEGG R02902; MetaNetX MNXR105100

9. MAR06649, EC 1.14.14.1
   H+ + NADPH + O2 + retinal -> 4-OH-retinal + H2O + NADP+  (endoplasmic reticulum)
   Genes: CYP1A2
   Evidence: PMID 9647871
   MetaNetX MNXR103570

10. MAR06650
   retinal -> 9-cis-retinal  (endoplasmic reticulum)
   Genes: RBP2 or RBP1
   Evidence: PMID 9647871
   MetaNetX MNXR103423 Closed in the default model.

11. MAR06652, EC 1.2.1.36
   9-cis-retinal + H2O + NAD+ <-> 9-cis-retinoate + 2 H+ + NADH  (endoplasmic reticulum)
   Genes: ALDH1A2 or ALDH1A1
   Evidence: PMID 11007799, 11279029, 10559215
   Rhea 42087, 42084; MetaNetX MNXR103565

12. MAR06665, EC 1.14.-.-
   9-cis-retinoate + NADPH + O2 -> 4-oxo-9-cis-retinoate + H+ + H2O + NADP+  (endoplasmic reticulum)
   Genes: CYP26B1
   Evidence: PMID 12091498, 10823918
   MetaNetX MNXR103583

13. MAR06669, EC 2.4.1.17
   4-oxo-9-cis-retinoate + UDP-glucuronate -> 4-oxo-9-cis-retinoyl-beta-glucuronide + UDP  (endoplasmic reticulum)
   Genes: UGT2B10 or UGT2A3 or UGT2B28 or UGT3A1 or UGT2B4 or UGT1A6 or UGT3A2 or UGT2B7 or UGT2A1 or UGT2B15 or UGT2B17 or UGT2B11 or UGT1A5 or UGT1A9 or UGT1A1 or UGT1A8 or UGT1A10 or UGT1A3 or UGT1A7 or UGT1A4
   Evidence: PMID 8295481
   MetaNetX MNXR103628

14. MAR06654, EC 1.14.14.1
   9-cis-retinal + H+ + NADPH + O2 -> 4-OH-9-cis-retinal + H2O + NADP+  (endoplasmic reticulum)
   Genes: CYP1A2
   Evidence: PMID 9647871
   MetaNetX MNXR103568

15. MAR06656, EC 1.14.14.1
   4-OH-9-cis-retinal + H+ + NADPH + O2 -> 4-oxo-9-cis-retinal + 2 H2O + NADP+  (endoplasmic reticulum)
   Genes: CYP1A2

16. MAR06633, EC 1.1.1.1, 1.1.1.105
   NAD+ + retinol -> H+ + NADH + retinal  (endoplasmic reticulum)
   Genes: HSD17B6 or RDH5 or ADHFE1 or SDR16C5 or ADH6 or ADH1A or ADH7 or ADH1B or ADH5 or ADH4 or ADH1C
   KEGG R02124; MetaNetX MNXR103439 Closed in the default model.

17. MAR06636, EC 3.1.1.1, 3.1.1.3
   H2O + retinyl-ester -> H+ + retinol + fatty acid pool  (cytosol)
   Genes: PNPLA4 or LIPE or PNPLA3 or LIPG or AADAC or DAGLA or RBP4 or CES5A or DAGLB or LIPC or CEL or CES3 or CES2 or PNLIP or PNPLA2 or LIPF or PNLIPRP1 or CES1 or PNLIPRP3 or PNLIPRP2 Closed in the default model.

18. MAR06630, EC 1.1.1.300
   NADP+ + retinol -> H+ + NADPH + retinal  (cytosol)
   Genes: RDH11 or DHRS9 or RDH8 or RDH10 or RDH12 or DHRS3
   KEGG R08379; MetaNetX MNXR103440 Closed in the default model.

19. MAR06646, EC 1.2.1.36
   H2O + NAD+ + retinal -> 2 H+ + NADH + retinoate  (cytosol)
   Genes: ALDH1A2 or ALDH1A1
   Rhea 16178, 16177; KEGG R02123; MetaNetX MNXR103412 Closed in the default model.

20. MAR06657, EC 1.14.14.1
   H+ + NADPH + O2 + retinoate -> 18-hydroxy-all-trans-retinoate + H2O + NADP+  (cytosol)
   Genes: CYP3A43 or CYP2D6 or CYP3A5 or CYP2C18 or CYP2E1 or CYP2J2 or CYP19A1 or CYP1B1 or CYP2C9 or CYP2C8 or CYP1A1 or CYP1A2 or CYP4B1 or CYP2U1 or CYP3A4 or CYP3A7 or CYP2C19 or CYP2S1 or CYP4F11 or CYP4Z1 or CYP4F12 or CYP4X1 or CYP4F8 or CYP2B6 or CYP2F1 or CYP2A13 or CYP2A7 or CYP2A6
   Evidence: PMID 12091498, 10823918
   KEGG R08390; MetaNetX MNXR103585

21. MAR06661
   13-cis-retinoate <-> retinoate  (cytosol)
   Genes: GSTM1
   Evidence: PMID 9647871

22. MAR06700, EC 1.14.-.-
   H+ + NADPH + O2 + retinoate -> 4-hydroxy-all-trans-retinoate + H2O + NADP+  (cytosol)
   Genes: CYP26A1
   KEGG R08392

23. MAR06702, EC 1.14.-.-
   4-hydroxy-all-trans-retinoate + H+ + NADPH + O2 -> 4-oxo-all-trans-retinoate + 2 H2O + NADP+  (cytosol)
   Genes: CYP26B1

24. MAR08698
   2 H+ + NADPH + retinoate <-> H2O + NADP+ + retinal  (cytosol)
   MetaNetX MNXR103413

25. MAR06648, EC 1.14.14.1
   H+ + NADPH + O2 + retinal -> 4-OH-retinal + H2O + NADP+  (cytosol)
   Genes: CYP1A2
   Evidence: PMID 9647871
   MetaNetX MNXR103569

26. MAR06651
   retinal -> 11-cis-retinal  (cytosol)
   Genes: RBP2 or RBP1
   KEGG R02126; MetaNetX MNXR103422

27. MAR06638, EC 1.1.1.105
   11-cis-retinal + H+ + NADH -> 11-cis-retinol + NAD+  (cytosol)
   Genes: HSD17B6 or RDH5 or RDH16 or RLBP1 or DHRS4 or SDR16C5 or DHRS4L2 or RBP3
   Rhea 42063, 42060; KEGG R03048; MetaNetX MNXR107910 Closed in the default model.

28. MAR08711
   11-cis-retinol <-> retinol  (cytosol)
   KEGG R02369; MetaNetX MNXR104002

29. MAR06631, EC 1.1.1.1, 1.1.1.105
   NAD+ + retinol -> H+ + NADH + retinal  (cytosol)
   Genes: HSD17B6 or RDH5 or ADHFE1 or SDR16C5 or ADH6 or ADH1A or ADH7 or ADH1B or ADH5 or ADH4 or ADH1C
   KEGG R02124; MetaNetX MNXR103439 Closed in the default model.

30. MAR06690
   APE + H+ + H2O <-> PE-LD pool + retinal  (cytosol)

31. MAR06691
   A2PE-H2 + H2O <-> APE + H+ + retinal  (cytosol)

32. MAR06634, EC 1.14.-.-
   NADPH + O2 + retinol -> 4-oxoretinol + H+ + H2O + NADP+  (cytosol)
   Genes: CYP26A1

33. MAR06641, EC 1.14.-.-
   H+ + NADPH + O2 + retinol -> 4-hydroxyvitamin A1 + H2O + NADP+  (cytosol)
   Genes: CYP26B1
   Evidence: PMID 9581846
   MetaNetX MNXR103582

34. MAR06643
   retinol -> 9-cis-retinol  (cytosol)
   Genes: RBP2 or RBP1

35. MAR06645
   retinol -> 13-cis-retinol  (cytosol)
   Genes: RBP2 or RBP1 Closed in the default model.

36. MAR08709, EC 1.1.1.105
   11-cis-retinal + H+ + NADPH -> 11-cis-retinol + NADP+  (cytosol)
   Genes: HSD17B6 or RDH5 or RDH16 or RLBP1 or DHRS4 or SDR16C5 or DHRS4L2 or RBP3
   Rhea 54915, 54912; KEGG R08380; MetaNetX MNXR96890 Closed in the default model.

37. MAR08700
   H+ + NADPH + O2 + retinoate -> 4-hydroxyretinoic acid + H2O + NADP+  (cytosol)
   Genes: CYP2J2 or CYP2C9 or CYP2C8
   KEGG R08392; MetaNetX MNXR103421 Closed in the default model.

38. MAR06637, EC 3.1.1.64
   H2O + retinyl-ester -> 11-cis-retinol + H+ + fatty acid pool  (cytosol)
   Genes: RPE65
   KEGG R08388; MetaNetX MNXR111933 Closed in the default model.

39. MAR06642, EC 1.14.-.-
   H+ + NADPH + O2 + retinol -> 4-hydroxyvitamin A1 + H2O + NADP+  (endoplasmic reticulum)
   Genes: CYP26B1
   Evidence: PMID 9581846
   MetaNetX MNXR103582

40. MAR06644, EC 1.1.1.105
   9-cis-retinal + H+ + NADH -> 9-cis-retinol + NAD+  (cytosol)
   Genes: HSD17B6 or RDH5 or RDH16 or RLBP1 or DHRS4 or SDR16C5 or DHRS4L2 or RBP3
   Rhea 42055, 42052; KEGG R08382 Closed in the default model.

41. MAR06653, EC 1.14.14.1
   9-cis-retinal + H+ + NADPH + O2 -> 4-OH-9-cis-retinal + H2O + NADP+  (cytosol)
   Genes: CYP1A2
   Evidence: PMID 9647871
   MetaNetX MNXR103567 Closed in the default model.

42. MAR06655, EC 1.14.14.1
   4-OH-9-cis-retinal + H+ + NADPH + O2 -> 4-oxo-9-cis-retinal + 2 H2O + NADP+  (cytosol)
   Genes: CYP1A2

43. MAR06659
   9-cis-retinoate -> retinoate  (cytosol)
   Evidence: PMID 9647871
   MetaNetX MNXR103714 Closed in the default model.

44. MAR06664, EC 1.14.-.-
   9-cis-retinoate + NADPH + O2 -> 4-oxo-9-cis-retinoate + H+ + H2O + NADP+  (cytosol)
   Genes: CYP26B1
   Evidence: PMID 12091498, 10823918
   MetaNetX MNXR103583

45. MAR06668, EC 2.4.1.17
   4-oxo-9-cis-retinoate + UDP-glucuronate <-> 4-oxo-9-cis-retinoyl-beta-glucuronide + UDP  (cytosol)
   Genes: UGT2B10 or UGT2A3 or UGT2B28 or UGT3A1 or UGT2B4 or UGT1A6 or UGT3A2 or UGT2B7 or UGT2A1 or UGT2B15 or UGT2B17 or UGT2B11 or UGT1A5 or UGT1A9 or UGT1A1 or UGT1A8 or UGT1A10 or UGT1A3 or UGT1A7 or UGT1A4
   Evidence: PMID 8295481

46. MAR06672
   13-cis-retinal -> retinal  (cytosol)
   Evidence: PMID 9647871
   MetaNetX MNXR103713 Closed in the default model.

47. MAR06673
   13-cis-retinal -> retinal  (endoplasmic reticulum)
   Evidence: PMID 9647871
   MetaNetX MNXR103713 Closed in the default model.

48. MAR06675, EC 1.2.1.36
   13-cis-retinal + H2O + NAD+ -> 13-cis-retinoate + 2 H+ + NADH  (cytosol)
   Genes: ALDH1A2 or ALDH1A1
   Evidence: PMID 10559215, 11007799
   MetaNetX MNXR103414 Closed in the default model.

49. MAR06679, EC 2.4.1.17
   13-cis-retinoate + UDP-glucuronate -> 13-cis-retinoyl-glucuronide + UDP  (cytosol)
   Genes: UGT2B10 or UGT2A3 or UGT2B28 or UGT3A1 or UGT2B4 or UGT1A6 or UGT3A2 or UGT2B7 or UGT2A1 or UGT2B15 or UGT2B17 or UGT2B11 or UGT1A5 or UGT1A9 or UGT1A1 or UGT1A8 or UGT1A10 or UGT1A3 or UGT1A7 or UGT1A4
   Evidence: PMID 10702251

50. MAR06687, EC 1.14.-.-
   13-cis-retinoate + H+ + NADPH + O2 -> 5,8-epoxy-13-cis-retinoate + H2O + NADP+  (cytosol)
   Genes: CYP26B1
   Evidence: PMID 11221542
   MetaNetX MNXR103639

51. MAR08699
   13-cis-retinal + H2O + NADP+ <-> 13-cis-retinoate + 2 H+ + NADPH  (cytosol)
   MetaNetX MNXR103415

52. MAR06676, EC 1.2.1.36
   13-cis-retinal + H2O + NAD+ -> 13-cis-retinoate + 2 H+ + NADH  (endoplasmic reticulum)
   Genes: ALDH1A2 or ALDH1A1
   Evidence: PMID 10559215, 11007799
   MetaNetX MNXR103414 Closed in the default model.

53. MAR06662
   13-cis-retinoate -> retinoate  (endoplasmic reticulum)
   Evidence: PMID 9647871
   MetaNetX MNXR103424 Closed in the default model.

54. MAR06680, EC 2.4.1.17
   13-cis-retinoate + UDP-glucuronate -> 13-cis-retinoyl-beta-D-glucuronide + UDP  (endoplasmic reticulum)
   Genes: UGT2B10 or UGT2A3 or UGT2B28 or UGT3A1 or UGT2B4 or UGT1A6 or UGT3A2 or UGT2B7 or UGT2A1 or UGT2B15 or UGT2B17 or UGT2B11 or UGT1A5 or UGT1A9 or UGT1A1 or UGT1A8 or UGT1A10 or UGT1A3 or UGT1A7 or UGT1A4
   Evidence: PMID 10702251

55. MAR06682, EC 1.14.-.-
   13-cis-retinoate + H+ + NADPH + O2 -> 4-oxo-13-cis-retinoate + H2O + NADP+  (endoplasmic reticulum)
   Genes: CYP26B1
   Evidence: PMID 12091498, 10823918
   MetaNetX MNXR103584

56. MAR08717, EC 2.4.1.17
   13-cis-retinoate + UDP-glucuronate -> 13-cis-retinoyl-glucuronide + UDP  (endoplasmic reticulum)
   Genes: UGT1A1 or UGT1A8 or UGT1A10
   MetaNetX MNXR105101 Closed in the default model.

57. MAR06677, EC 1.14.-.-
   13-cis-retinal + H+ + NADPH + O2 -> 4-OH-13-cis-retinal + H2O + NADP+  (cytosol)
   Genes: CYP26A1
   Evidence: PMID 9647871
   MetaNetX MNXR103566

58. MAR06678, EC 1.14.-.-
   13-cis-retinal + H+ + NADPH + O2 -> 4-OH-13-cis-retinal + H2O + NADP+  (endoplasmic reticulum)
   Genes: CYP26A1
   Evidence: PMID 9647871
   MetaNetX MNXR103566

59. MAR06692
   A2PE-H2 + FAD <-> A2PE + FADH2  (cytosol)

60. MAR06693
   A2PE + H2O <-> H+ + N-retinylidene-N-retinylethanolamine + phosphatidate-LD-PE pool  (cytosol)

61. MAR08697, EC 3.1.6.14
   beta-carotene + O2 -> 2 retinal  (cytosol)
   Genes: BCO1
   KEGG R00032; MetaNetX MNXR96222

62. MAR08702
   9-cis-retinal -> retinal  (cytosol)
   MetaNetX MNXR103423 Closed in the default model.

63. MAR08710, EC 1.1.1.315
   13-cis-retinal + H+ + NADH -> 13-cis-retinol + NAD+  (cytosol)
   Genes: RDH5
   Rhea 42059, 42056; MetaNetX MNXR103443 Closed in the default model.

Genes: RDH11, DHRS9, RDH8, RDH10, RDH12, DHRS3, HSD17B6, RDH5, ADHFE1, SDR16C5, ADH6, ADH1A, ADH7, ADH1B, ADH5, ADH4, ADH1C, CYP26A1, PNPLA4, LIPE, PNPLA3, LIPG, AADAC, DAGLA, RBP4, CES5A, DAGLB, LIPC, CEL, CES3, CES2, PNLIP, PNPLA2, LIPF, PNLIPRP1, CES1, PNLIPRP3, PNLIPRP2, RPE65, RDH16, RLBP1, DHRS4, DHRS4L2, RBP3, CYP26B1, RBP2, RBP1, ALDH1A2, ALDH1A1, CYP1A2, CYP3A43, CYP2D6, CYP3A5, CYP2C18, CYP2E1, CYP2J2, CYP19A1, CYP1B1, CYP2C9, CYP2C8, CYP1A1, CYP4B1, CYP2U1, CYP3A4, CYP3A7, CYP2C19, CYP2S1, CYP4F11, CYP4Z1, CYP4F12, CYP4X1, CYP4F8, CYP2B6, CYP2F1, CYP2A13, CYP2A7, CYP2A6, GSTM1, UGT2B10, UGT2A3, UGT2B28, UGT3A1, UGT2B4, UGT1A6, UGT3A2, UGT2B7, UGT2A1, UGT2B15, UGT2B17, UGT2B11, UGT1A5, UGT1A9, UGT1A1, UGT1A8, UGT1A10, UGT1A3, UGT1A7, UGT1A4, BCO1